Lactobacillus casei UCD174 (Tjmoutinho/Lactobacillus): Reactions with no subsystem (part 2 of 2)
Organism: Lacticaseibacillus casei UCD174
281 reactions and 221 genes.

141. Gal-beta1->3GalNAc-beta1->4Gal-beta1->4Glc-beta1->1'Cer galactohydrolase, EC 3.2.1.23
   H2O + GA1 <=> Galactose + GA2  (cytosol)
   Genes: 1051659_._3_._peg_._398

142. rxn06752, EC 3.2.1.18
   H2O + GM2 <=> Neu5Ac + GA2  (cytosol)
   Genes: 1051659_._3_._peg_._508 or 1051659_._3_._peg_._713 or 1051659_._3_._peg_._714

143. rxn06394, EC 3.2.1.18
   Neu5Ac + LacCer <=> H2O + GM3  (cytosol)
   Genes: 1051659_._3_._peg_._508 or 1051659_._3_._peg_._713 or 1051659_._3_._peg_._714

144. rxn03467, EC 3.2.1.18
   H2O + GT1b <=> Neu5Ac + GD1b  (cytosol)
   Genes: 1051659_._3_._peg_._508 or 1051659_._3_._peg_._713 or 1051659_._3_._peg_._714

145. rxn06760, EC 3.2.1.18
   Neu5Ac + GM1 <=> H2O + GD1a  (cytosol)
   Genes: 1051659_._3_._peg_._508 or 1051659_._3_._peg_._713 or 1051659_._3_._peg_._714

146. rxn03185, EC 2.4.99.8
   CMP-N-acetylneuraminate + GD1a <=> CMP + H+ + GT1b  (cytosol)
   Genes: 1051659_._3_._peg_._1786

147. rxn06759, EC 2.4.99.8
   CMP-N-acetylneuraminate + GM1 <=> CMP + H+ + GD1b  (cytosol)
   Genes: 1051659_._3_._peg_._1786

148. ATP:nucleoside-phosphate phosphotransferase, EC 2.7.4.4
   ATP + Nucleoside phosphate <=> ADP + NDP  (cytosol)
   Genes: 1051659_._3_._peg_._1778

149. myristoyl-lipoteichoic acid synthesis (n=24), unlinked, D-alanine substituted
   24 ATP + 24 D-Alanine + Myristoyllipoteichoic acid (n=24), linked, unsubstituted => 24 PPi + 24 AMP + 50 H+ + Myristoyllipoteichoic acid (n=24), linked, D-alanine substituted  (cytosol)
   Genes: 1051659_._3_._peg_._837

150. diacylglycerol kinase (n-C14:1), EC 2.7.1.107
   ATP + 1,2-Diacyl-sn-glycerol ditetradec-7-enoyl <=> ADP + 1,2-ditetradec-7-enoyl-sn-glycerol 3-phosphate  (cytosol)
   Genes: 1051659_._3_._peg_._1659

151. O3-acetyl-L-serine:thiosulfate 2-amino-2-carboxyethyltransferase (reducing, L-cysteine-forming), EC 2.5.1.47, 2.5.1.49
   H2S2O3 + O-Acetyl-L-serine + trdrd => Acetate + H+ + Sulfite + L-Cysteine + trdox  (cytosol)
   Genes: 1051659_._3_._peg_._528

152. citrate oxaloacetate-lyase (forming acetate from the pro-S carboxymethyl group of citrate), EC 4.1.3.6
   Citrate <=> Acetate + Oxaloacetate  (cytosol)
   Genes: (1051659_._3_._peg_._2020 or 1051659_._3_._peg_._672) or (1051659_._3_._peg_._2019 or 1051659_._3_._peg_._673) or (1051659_._3_._peg_._2021 or 1051659_._3_._peg_._671)

153. rxn02687, EC 1.1.1.379, 1.2.1.-
   NAD + (R)-Mandelate <=> NADH + H+ + Benzoylformate  (cytosol)
   Genes: 1051659_._3_._peg_._197

154. 4-methyl-pentanoyl-ACP:malonyl-[acyl-carrier-protein] C-acyltransferase (decarboxylating), EC 2.3.1.0
   Malonyl-acyl-carrierprotein- + 4-methyl-pentanoyl-ACP => CO2 + ACP + 6-methyl-3-oxo-heptanoyl-ACP  (cytosol)
   Genes: 1051659_._3_._peg_._2367 and 1051659_._3_._peg_._2372

155. ATP:sedoheptulose 1-phosphotransferase, EC 2.7.1.3
   ATP + Volemulose <=> ADP + Sedoheptulose 1-phosphate  (cytosol)
   Genes: 1051659_._3_._peg_._2233

156. reduced-riboflavin:NAD+ oxidoreductase, EC 1.5.1.30, 1.5.1.41
   NADH + 2 H+ + Riboflavin <=> NAD + Reduced riboflavin  (cytosol)
   Genes: 1051659_._3_._peg_._1789

157. 2-Acetolactate carboxy-lyase, EC 4.1.1.5
   H+ + ALCTT => CO2 + ACTN  (cytosol)
   Genes: 1051659_._3_._peg_._2002

158. NAD kinase (dTTP), EC 2.7.1.23
   NAD + TTP <=> NADP + H+ + dTDP  (cytosol)
   Genes: 1051659_._3_._peg_._938

159. methionyl aminopeptidase
   H2O + gly-pro-L => Glycine + L-Proline  (cytosol)
   Genes: 1051659_._3_._peg_._1145 or (1051659_._3_._peg_._1794 or 1051659_._3_._peg_._405)

160. FACOAL150(anteiso), EC 6.2.1.3
   ATP + CoA + fa4 => PPi + AMP + fa4coa  (cytosol)
   Genes: 1051659_._3_._peg_._2750

161. lactate oxidation, EC 1.1.2.3
   L-Lactate + Ubiquinone-8 => Pyruvate + Ubiquinol-8  (cytosol)
   Genes: 1051659_._3_._peg_._1397 or 1051659_._3_._peg_._2845 or 1051659_._3_._peg_._2907 or 1051659_._3_._peg_._653

162. 2-Acetolactate pyruvate-lyase (carboxylating), EC 2.2.1.6
   TPP + ALCTT <=> Pyruvate + 2-Hydroxyethyl-ThPP  (cytosol)
   Genes: 1051659_._3_._peg_._2003

163. 6-methyl-heptanoyl-ACP:malonyl-[acyl-carrier-protein] C-acyltransferase (decarboxylating), EC 2.3.1.0
   Malonyl-acyl-carrierprotein- + 6-methyl-heptanoyl-ACP => CO2 + ACP + 8-methyl-3-oxo-nonanoyl-ACP  (cytosol)
   Genes: 1051659_._3_._peg_._2367 and 1051659_._3_._peg_._2372

164. isopentadecanoyl-Diacylglycerol kinase, EC 2.7.1.107
   ATP + 1,2-Diisopentadecanoyl-sn-glycerol <=> ADP + 1,2-diisopentadecanoyl-sn-glycerol 3-phosphate  (cytosol)
   Genes: 1051659_._3_._peg_._1659

165. Biuret amidohydrolase, EC 3.5.1.84
   H2O + H+ + Biuret <=> CO2 + NH3 + Urea  (cytosol)
   Genes: 1051659_._3_._peg_._1391

166. D-ribose aldose-ketose-isomerase, EC 5.3.1.20
   D-Ribose <=> D-Ribulose  (cytosol)
   Genes: 1051659_._3_._peg_._179

167. diacylglycerol kinase (n-C18:1), EC 2.7.1.107
   ATP + 1,2-Diacyl-sn-glycerol dioctadec-11-enoyl <=> ADP + 1,2-dioctadec-11-enoyl-sn-glycerol 3-phosphate  (cytosol)
   Genes: 1051659_._3_._peg_._1659

168. diacylglycerol kinase (n-C16:0), EC 2.7.1.107
   ATP + 1,2-Diacyl-sn-glycerol dihexadecanoyl <=> ADP + 1,2-dihexadecanoyl-sn-glycerol 3-phosphate  (cytosol)
   Genes: 1051659_._3_._peg_._1659

169. isopentadecanoyl-lipoteichoic acid synthesis (n=24), unlinked, D-alanine substituted
   24 ATP + 24 D-Alanine + Isopentadecanoyllipoteichoic acid (n=24), linked, unsubstituted => 24 PPi + 24 AMP + 48 H+ + Isopentadecanoyllipoteichoic acid (n=24), linked, D-alanine substituted  (cytosol)
   Genes: 1051659_._3_._peg_._837

170. Undecaprenyl-diphospho-N-acetylmuramoyl-(N-acetylglucosamine)-, EC 6.3.1.2
   ATP + NH3 + Undecaprenyl-diphospho-N-acetylmuramoyl-(N-acetylglucosamine)-L-alanyl-D-glutamyl-L-lysyl-D-alanyl-D-alanine => ADP + Phosphate + H+ + Undecaprenyl-diphospho-N-acetylmuramoyl-(N-acetylglucosamine)-L-alanyl-D-glutaminyl-L-lysyl-D-alanyl-D-alanine  (cytosol)
   Genes: 1051659_._3_._peg_._1802

171. guanylate kinase (GMP:dATP)
   H+ + dATP + GMP <=> GDP + dADP  (cytosol)
   Genes: 1051659_._3_._peg_._1778

172. rxn03282, EC 1.1.1.1
   NAD + 5beta-Cholestane-3alpha,7alpha,26-triol <=> NADH + H+ + 3alpha,7alpha-Dihydroxy-5beta-cholestan-26-al  (cytosol)
   Genes: 1051659_._3_._peg_._2485 or 1051659_._3_._peg_._813

173. Isomaltose 6-alpha-D-glucanohydrolase, EC 3.2.1.10
   H2O + Brachiose => 2 D-Glucose  (cytosol)
   Genes: 1051659_._3_._peg_._1023 or 1051659_._3_._peg_._1024 or 1051659_._3_._peg_._3029

174. RNA transcription
   => RNA transcription  (cytosol)
   Genes: 1051659_._3_._peg_._1649 and 1051659_._3_._peg_._1721 and 1051659_._3_._peg_._1755 and 1051659_._3_._peg_._2777 and 1051659_._3_._peg_._2813 and 1051659_._3_._peg_._2814 and 1051659_._3_._peg_._3086 and 1051659_._3_._peg_._3087 and 1051659_._3_._peg_._33

175. N-Methylhexanamide amidohydrolase, EC 3.5.1.39
   H2O + N-Methylhexanamide <=> Methanamine + Hexanoate  (cytosol)
   Genes: 1051659_._3_._peg_._959

176. ATP:[protein]-L-tyrosine O-phosphotransferase (receptor-type), EC 2.7.10.1, 2.7.10.2, 2.7.12.1
   ATP + Protein tyrosine <=> ADP + Protein tyrosine phosphate  (cytosol)
   Genes: 1051659_._3_._peg_._1520

177. alpha-D-Hexose 1-phosphate 1,6-phosphomutase, EC 5.4.2.2
   alpha-D-Hexose 1-phosphate <=> alpha-D-Hexose 6-phosphate  (cytosol)
   Genes: 1051659_._3_._peg_._1027

178. Acetyl-CoA:maltose O-acetyltransferase, EC 2.3.1.79
   Acetyl-CoA + Maltose => CoA + Acetyl-maltose  (cytosol)
   Genes: 1051659_._3_._peg_._2702

179. isotetradecanoyl-lipoteichoic acid synthesis (n=24), unlinked, D-alanine substituted
   24 ATP + 24 D-Alanine + Isotetradecanoyllipoteichoic acid (n=24), linked, unsubstituted => 24 PPi + 24 AMP + 48 H+ + Isotetradecanoyllipoteichoic acid (n=24), linked, D-alanine substituted  (cytosol)
   Genes: 1051659_._3_._peg_._837

180. aminopeptidase, EC 3.4.13.18
   H2O + Ala-Leu => L-Alanine + L-Leucine  (cytosol)
   Genes: 1051659_._3_._peg_._1145 or (1051659_._3_._peg_._1794 or 1051659_._3_._peg_._405)

181. Secondary_alcohol:NAD+ oxidoreductase, EC 1.1.1.1
   NAD + Secondary alcohol <=> NADH + H+ + Ketone  (cytosol)
   Genes: 1051659_._3_._peg_._2485 or 1051659_._3_._peg_._813

182. myristoyl-lipoteichoic acid synthesis (n=24), linked, glucose substituted, EC 2.4.1.52
   24 UDP-glucose + Myristoyllipoteichoic acid (n=24), linked, unsubstituted <=> 24 UDP + Myristoyllipoteichoic acid (n=24), linked, glucose substituted  (cytosol)
   Genes: 1051659_._3_._peg_._927 or 1051659_._3_._peg_._928

183. FACOAL170(anteiso), EC 6.2.1.3
   ATP + CoA + fa12 => PPi + AMP + fa12coa  (cytosol)
   Genes: 1051659_._3_._peg_._2750

184. Protein biosynthesis
   => Protein biosynthesis  (cytosol)
   Genes: (1051659_._3_._peg_._2837 or 1051659_._3_._peg_._2838) and 1051659_._3_._peg_._1113 and 1051659_._3_._peg_._1114 and 1051659_._3_._peg_._1115 and 1051659_._3_._peg_._1329 and 1051659_._3_._peg_._1336 and 1051659_._3_._peg_._1367 and 1051659_._3_._peg_._1410 and 1051659_._3_._peg_._1411 and 1051659_._3_._peg_._1442 and 1051659_._3_._peg_._1631 and 1051659_._3_._peg_._1651 and 1051659_._3_._peg_._1652 and 1051659_._3_._peg_._1664 and 1051659_._3_._peg_._1669 and 1051659_._3_._peg_._1670 and 1051659_._3_._peg_._1731 and 1051659_._3_._peg_._1744 and 1051659_._3_._peg_._1748 and 1051659_._3_._peg_._1766 and 1051659_._3_._peg_._1774 and 1051659_._3_._peg_._1795 and 1051659_._3_._peg_._1797 and 1051659_._3_._peg_._1841 and 1051659_._3_._peg_._1842 and 1051659_._3_._peg_._1866 and 1051659_._3_._peg_._1893 and 1051659_._3_._peg_._1997 and 1051659_._3_._peg_._2009 and 1051659_._3_._peg_._212 and 1051659_._3_._peg_._2284 and 1051659_._3_._peg_._2505 and 1051659_._3_._peg_._2506 and 1051659_._3_._peg_._2574 and 1051659_._3_._peg_._2580 and 1051659_._3_._peg_._2610 and 1051659_._3_._peg_._2614 and 1051659_._3_._peg_._2760 and 1051659_._3_._peg_._2761 and 1051659_._3_._peg_._2776 and 1051659_._3_._peg_._2778 and 1051659_._3_._peg_._2779 and 1051659_._3_._peg_._2783 and 1051659_._3_._peg_._2784 and 1051659_._3_._peg_._2785 and 1051659_._3_._peg_._2786 and 1051659_._3_._peg_._2787 and 1051659_._3_._peg_._2788 and 1051659_._3_._peg_._2789 and 1051659_._3_._peg_._2790 and 1051659_._3_._peg_._2791 and 1051659_._3_._peg_._2792 and 1051659_._3_._peg_._2793 and 1051659_._3_._peg_._2794 and 1051659_._3_._peg_._2795 and 1051659_._3_._peg_._2796 and 1051659_._3_._peg_._2797 and 1051659_._3_._peg_._2798 and 1051659_._3_._peg_._2799 and 1051659_._3_._peg_._2800 and 1051659_._3_._peg_._2801 and 1051659_._3_._peg_._2802 and 1051659_._3_._peg_._2807 and 1051659_._3_._peg_._2808 and 1051659_._3_._peg_._2819 and 1051659_._3_._peg_._2869 and 1051659_._3_._peg_._2903 and 1051659_._3_._peg_._2925 and 1051659_._3_._peg_._34 and 1051659_._3_._peg_._46 and 1051659_._3_._peg_._48 and 1051659_._3_._peg_._821 and 1051659_._3_._peg_._916 and 1051659_._3_._peg_._947

185. D-Mannitol-1-phosphate:NAD+ 5-oxidoreductase, EC 1.1.1.17
   NAD + D-mannitol-1-phosphate <=> NADH + H+ + D-fructose-6-phosphate  (cytosol)
   Genes: 1051659_._3_._peg_._6 or 1051659_._3_._peg_._6

186. ITP:D-fructose-6-phosphate 1-phosphotransferase, EC 2.7.1.11
   ITP + D-fructose-6-phosphate <=> H+ + IDP + D-fructose-1,6-bisphosphate  (cytosol)
   Genes: 1051659_._3_._peg_._1294

187. UTP:D-fructose-6-phosphate 1-phosphotransferase, EC 2.7.1.11
   UTP + D-fructose-6-phosphate <=> UDP + H+ + D-fructose-1,6-bisphosphate  (cytosol)
   Genes: 1051659_._3_._peg_._1294

188. ADP:D-fructose-6-phosphate 1-phosphotransferase, EC 2.7.1.146
   ADP + D-fructose-6-phosphate <=> AMP + 2 H+ + D-fructose-1,6-bisphosphate  (cytosol)
   Genes: 1051659_._3_._peg_._433

189. CTP:D-fructose-6-phosphate 1-phosphotransferase, EC 2.7.1.11
   CTP + D-fructose-6-phosphate <=> H+ + CDP + D-fructose-1,6-bisphosphate  (cytosol)
   Genes: 1051659_._3_._peg_._1294

190. D-mannose-6-phosphate aldose-ketose-isomerase, EC 5.3.1.8
   D-mannose-6-phosphate <=> D-fructose-6-phosphate  (cytosol)
   Genes: 1051659_._3_._peg_._394

191. D-glucose-6-phosphate aldose-ketose-isomerase, EC 5.3.1.9
   D-glucose-6-phosphate <=> D-fructose-6-phosphate  (cytosol)
   Genes: 1051659_._3_._peg_._1185 or 1051659_._3_._peg_._1210

192. 12-methyl-tridecanoyl-ACP:malonyl-[acyl-carrier-protein] C-acyltransferase (decarboxylating), EC 2.3.1.0
   Malonyl-acyl-carrierprotein- + 12-methyl-tridecanoyl-ACP => CO2 + ACP + 14-methyl-3-oxo-pentadecanoyl-ACP  (cytosol)
   Genes: 1051659_._3_._peg_._2367 and 1051659_._3_._peg_._2372

193. isohexadecanoyl-Diacylglycerol kinase, EC 2.7.1.107
   ATP + 1,2-Diisohexadecanoyl-sn-glycerol <=> ADP + 1,2-diisohexadecanoyl-sn-glycerol 3-phosphate  (cytosol)
   Genes: 1051659_._3_._peg_._1659

194. palmitoyl-lipoteichoic acid synthesis (n=24), unlinked, D-alanine substituted
   24 ATP + 24 D-Alanine + Palmitoyllipoteichoic acid (n=24), linked, unsubstituted => 24 PPi + 24 AMP + 48 H+ + Palmitoyllipoteichoic acid (n=24), linked, D-alanine substituted  (cytosol)
   Genes: 1051659_._3_._peg_._837

195. isohexadecanoyl-lipoteichoic acid synthesis (n=24), unlinked, D-alanine substituted
   24 ATP + 24 D-Alanine + Isohexadecanoyllipoteichoic acid (n=24), linked, unsubstituted => 24 PPi + 24 AMP + 48 H+ + Isohexadecanoyllipoteichoic acid (n=24), linked, D-alanine substituted  (cytosol)
   Genes: 1051659_._3_._peg_._837

196. fatty-acid--CoA ligase (hexadecenoate), peroxisomal
   ATP + CoA + hexadecenoate => PPi + AMP + Hexadecenoyl-CoA  (cytosol)
   Genes: 1051659_._3_._peg_._2750

197. Maltodextrin glucosidase (dextrin)
   5 H2O + Dextrin => 6 D-Glucose  (cytosol)
   Genes: 1051659_._3_._peg_._1023 or 1051659_._3_._peg_._1024 or 1051659_._3_._peg_._3029

198. anteisopentadecanoyl-lipoteichoic acid synthesis (n=24), linked, glucose substituted, EC 2.4.1.52
   24 UDP-glucose + Anteisopentadecanoyllipoteichoic acid (n=24), linked, unsubstituted <=> 24 UDP + Anteisopentadecanoyllipoteichoic acid (n=24), linked, glucose substituted  (cytosol)
   Genes: 1051659_._3_._peg_._927 or 1051659_._3_._peg_._928

199. UDPglucosamine 4-epimerase, EC 5.1.3.16
   UDP-glucosamine <=> UDP-galactosamine  (cytosol)
   Genes: 1051659_._3_._peg_._2271 or 1051659_._3_._peg_._96

200. Arbutin 6-phosphate glucohydrolase, EC 3.2.1.86
   H2O + Arbutin-6P <=> D-glucose-6-phosphate + Quinol  (cytosol)
   Genes: 1051659_._3_._peg_._1158 or 1051659_._3_._peg_._1944 or 1051659_._3_._peg_._2449 or 1051659_._3_._peg_._3013 or 1051659_._3_._peg_._508

201. O-Acylcarnitine acylhydrolase, EC 3.1.1.28
   H2O + O-Acylcarnitine <=> Carboxylic acid + H+ + Carnitine  (cytosol)
   Genes: 1051659_._3_._peg_._945

202. Acyl-CoA hydrolase, EC 3.1.2.18, 3.1.2.19, 3.1.2.20
   H2O + Acyl-CoA <=> CoA + Carboxylic acid + 2 H+  (cytosol)
   Genes: 1051659_._3_._peg_._2237

203. 6-phospho-beta-glucosidase
   H2O + Salicin-6P => D-glucose-6-phosphate + Saligenin  (cytosol)
   Genes: 1051659_._3_._peg_._1158 or 1051659_._3_._peg_._1944 or 1051659_._3_._peg_._2449 or 1051659_._3_._peg_._3013 or 1051659_._3_._peg_._508

204. teichuronic acid (n=45), unlinked, GalNAc-GlcA repeated
   45 UDPglucuronate + 45 UDP-N-acetyl-D-galactosamine <=> 45 UDP + 45 UMP + teichuronic acid (GlcA + GalNac, 45 repeating unit)  (cytosol)
   Genes: 1051659_._3_._peg_._338

205. ATP:erythritol 4-phosphotransferase, EC 2.7.1.27
   ATP + Phycite <=> ADP + D-Erythritol 4-phosphate  (cytosol)
   Genes: 1051659_._3_._peg_._2967 or 1051659_._3_._peg_._92 or 1051659_._3_._peg_._93

206. 3-Oxooctodecanoyl-ACP:malonyl-[acyl-carrier-protein] C-acyltransferase (decarboxylating), EC 2.3.1.0
   hexadecanoyl-acp + Malonyl-acyl-carrierprotein- => CO2 + ACP + 3-Oxooctodecanoyl-ACP  (cytosol)
   Genes: 1051659_._3_._peg_._2367 and 1051659_._3_._peg_._2372

207. rxn04132
   H2O + 5-Hydroxyisourate => CO2 + H+ + (R)-Allantoin  (cytosol)

208. L-Lactate dehydrogenase (menaquinone), EC 1.1.2.3
   L-Lactate + Menaquinone 8 => Pyruvate + Menaquinol 8  (cytosol)
   Genes: 1051659_._3_._peg_._1397 or 1051659_._3_._peg_._2845 or 1051659_._3_._peg_._2907 or 1051659_._3_._peg_._653

209. ATP:viomycin O-phosphotransferase, EC 2.7.1.103
   ATP + Viomycin <=> ADP + H+ + O-Phosphoviomycin  (cytosol)
   Genes: 1051659_._3_._peg_._1659

210. anteisopentadecanoyl-Diacylglycerol kinase, EC 2.7.1.107
   ATP + 1,2-Dianteisopentadecanoyl-sn-glycerol <=> ADP + 1,2-dianteisopentadecanoyl-sn-glycerol 3-phosphate  (cytosol)
   Genes: 1051659_._3_._peg_._1659

211. anteisopentadecanoyl-lipoteichoic acid synthesis (n=24), unlinked, D-alanine substituted
   24 ATP + 24 D-Alanine + Anteisopentadecanoyllipoteichoic acid (n=24), linked, unsubstituted => 24 PPi + 24 AMP + 47 H+ + Anteisopentadecanoyllipoteichoic acid (n=24), linked, D-alanine substituted  (cytosol)
   Genes: 1051659_._3_._peg_._837

212. ATP:protein-L-histidine N(pi)-phosphotransferase, EC 2.7.13.1
   ATP + Protein histidine <=> ADP + H+ + Protein N-pros-phosphohistidine  (cytosol)
   Genes: 1051659_._3_._peg_._2432 or 1051659_._3_._peg_._268

213. FACOAL140(ISO), EC 6.2.1.3
   ATP + CoA + fa1 => PPi + AMP + fa1coa  (cytosol)
   Genes: 1051659_._3_._peg_._2750

214. isotetradecanoyl-lipoteichoic acid synthesis (n=24), linked, glucose substituted, EC 2.4.1.52
   24 UDP-glucose + Isotetradecanoyllipoteichoic acid (n=24), linked, unsubstituted <=> 24 UDP + Isotetradecanoyllipoteichoic acid (n=24), linked, glucose substituted  (cytosol)
   Genes: 1051659_._3_._peg_._927 or 1051659_._3_._peg_._928

215. rxn06750, EC 2.4.99.8
   CMP-N-acetylneuraminate + GM2 <=> CMP + H+ + GD2  (cytosol)
   Genes: 1051659_._3_._peg_._1786

216. PPTT, EC 2.5.1.-, 2.5.1.33
   Isopentenyldiphosphate + pendp => PPi + H+ + all-trans-Hexaprenyl diphosphate  (cytosol)
   Genes: (1051659_._3_._peg_._2431 or 1051659_._3_._peg_._2601) or 1051659_._3_._peg_._2600

217. trans-hexaprenyltranstransferase, EC 2.5.1.-, 2.5.1.30
   Isopentenyldiphosphate + all-trans-Hexaprenyl diphosphate => PPi + H+ + all-trans-Heptaprenyl diphosphate  (cytosol)
   Genes: (1051659_._3_._peg_._2431 or 1051659_._3_._peg_._2601) and 1051659_._3_._peg_._2600

218. rxn12008, EC 2.5.1.-
   Isopentenyldiphosphate + all-trans-Heptaprenyl diphosphate => PPi + H+ + Farnesylfarnesylgeraniol  (cytosol)

219. [Protein]-L-serine epimerase, EC 5.1.1.16
   Protein serine <=> [Protein]-D-serine  (cytosol)
   Genes: 1051659_._3_._peg_._839

220. ADP:D-ribose-5-phosphate adenylyltransferase, EC 2.7.7.35
   ADP + ribose-5-phosphate <=> Phosphate + ADPribose  (cytosol)
   Genes: 1051659_._3_._peg_._3269

221. FACOAL170(ISO), EC 6.2.1.3
   ATP + CoA + fa11 => PPi + AMP + fa11coa  (cytosol)
   Genes: 1051659_._3_._peg_._2750

222. CMP-N-acetylneuraminate:alpha-N-acetylneuraminyl-2,3-beta-D-galactoside alpha-2,8-N-acetylneuraminyltransferase, EC 2.4.99.8
   CMP-N-acetylneuraminate + alpha-N-Acetylneuraminyl-2,3-beta-D-galactosyl-R <=> CMP + H+ + alpha-N-Acetylneuraminyl-2,8-alpha-N-acetylneuraminyl-2,3-beta-D- galactosyl-R  (cytosol)
   Genes: 1051659_._3_._peg_._1786

223. S-Methyl-3-phospho-1-thio-D-glycerate phosphohydrolase, EC 3.1.3.14
   H2O + S-Methyl-3-phospho-1-thio-D-glycerate <=> Phosphate + H+ + S-Methyl-1-thio-D-glycerate  (cytosol)
   Genes: 1051659_._3_._peg_._795

224. isohexadecanoyl-lipoteichoic acid synthesis (n=24), linked, glucose substituted, EC 2.4.1.52
   24 UDP-glucose + Isohexadecanoyllipoteichoic acid (n=24), linked, unsubstituted <=> 24 UDP + Isohexadecanoyllipoteichoic acid (n=24), linked, glucose substituted  (cytosol)
   Genes: 1051659_._3_._peg_._927 or 1051659_._3_._peg_._928

225. Lysolecithin 2,3-acylmutase, EC 5.4.1.1
   3-Lysolecithin <=> 2-Lysolecithin  (cytosol)
   Genes: 1051659_._3_._peg_._1070 or 1051659_._3_._peg_._987

226. FACOAL150(ISO), EC 6.2.1.3
   ATP + CoA + fa3 => PPi + AMP + fa3coa  (cytosol)
   Genes: 1051659_._3_._peg_._2750

227. Dihydrolipoamide:NAD+ oxidoreductase, EC 1.8.1.4
   NAD + Dihydrolipoamide <=> NADH + H+ + Lipoamide  (cytosol)
   Genes: 1051659_._3_._peg_._1591 or 1051659_._3_._peg_._1396

228. 2-oxoglutarate:[dihydrolipoyllysine-residue succinyltransferase]-lipoyllysine 2-oxidoreductase (decarboxylating, acceptor-succinylating), EC 1.2.4.2
   2-Oxoglutarate + H+ + Lipoamide <=> CO2 + S-Succinyldihydrolipoamide  (cytosol)
   Genes: 1051659_._3_._peg_._494

229. diacylglycerol kinase (n-C12:0), EC 2.7.1.107
   ATP + 1,2-Diacyl-sn-glycerol didodecanoyl <=> ADP + 1,2-didodecanoyl-sn-glycerol 3-phosphate  (cytosol)
   Genes: 1051659_._3_._peg_._1659

230. 6-phospho-beta-D-glucosyl-(1->4)-D-glucose 6-phosphoglucohydrolase, EC 3.2.1.86
   H2O + cellobiose 6-phoshate => D-Glucose + D-glucose-6-phosphate  (cytosol)
   Genes: (1051659_._3_._peg_._1158 or 1051659_._3_._peg_._1944 or 1051659_._3_._peg_._2449 or 1051659_._3_._peg_._3013 or 1051659_._3_._peg_._508) or (1051659_._3_._peg_._1158 or 1051659_._3_._peg_._1944 or 1051659_._3_._peg_._2449 or 1051659_._3_._peg_._3013 or 1051659_._3_._peg_._508)

231. Undecaprenyl-diphospho-N-acetylmuramoyl-(N-acetylglucosamine)-, EC 6.3.1.2
   ATP + NH3 + Undecaprenyl-diphospho-N-acetylmuramoyl--N-acetylglucosamine-L-ala-D-glu-meso-2-6-diaminopimeloyl-D-ala-D-ala => ADP + Phosphate + H+ + Undecaprenyl-diphospho-N-acetylmuramoyl-(N-acetylglucosamine)-L-alanyl-D-glutaminyl-meso-2,6-diaminopimeloyl-D-alanyl-D-alanine  (cytosol)
   Genes: 1051659_._3_._peg_._1802

232. adenylate kinase (Inorganic triphosphate)
   AMP + Triphosphate <=> ADP + PPi  (cytosol)
   Genes: 1051659_._3_._peg_._2781

233. rxn04133
   H2O + 5-Hydroxyisourate => CO2 + H+ + Allantoin  (cytosol)

234. 8-methyl-nonanoyl-ACP:malonyl-[acyl-carrier-protein] C-acyltransferase (decarboxylating), EC 2.3.1.0
   Malonyl-acyl-carrierprotein- + 8-methyl-nonanoyl-ACP => CO2 + ACP + 10-methyl-3-oxo-undecanoyl-ACP  (cytosol)
   Genes: 1051659_._3_._peg_._2367 and 1051659_._3_._peg_._2372

235. hydrogen peroxide reductase (thioredoxin), EC 1.11.1.-
   H2O2 + trdrd => 2 H2O + trdox  (cytosol)
   Genes: Thioredoxin or Thioredoxin

236. Cystathionine L-homocysteine-lyase (deaminating), EC 4.4.1.8
   H2O + Cystathionine => NH3 + Pyruvate + Homocysteine  (cytosol)
   Genes: 1051659_._3_._peg_._930

237. isotetradecanoyl-Diacylglycerol kinase, EC 2.7.1.107
   ATP + 1,2-Diisotetradecanoyl-sn-glycerol <=> ADP + 1,2-diisotetradecanoyl-sn-glycerol 3-phosphate  (cytosol)
   Genes: 1051659_._3_._peg_._1659

238. S-Alkyl-L-cysteine S-oxide alkyl-sulfenate-lyase, EC 4.4.1.4
   S-Alkyl-L-cysteine S-oxide <=> Dehydroalanine + Alkyl sulfenate  (cytosol)
   Genes: 1051659_._3_._peg_._930

239. fatty-acid--CoA ligase (octadecenoate)
   ATP + CoA + octadecenoate => PPi + AMP + Octadecenoyl-CoA  (cytosol)
   Genes: 1051659_._3_._peg_._2750

240. diacylglycerol kinase (n-C14:0), EC 2.7.1.107
   ATP + 1,2-Diacyl-sn-glycerol ditetradecanoyl <=> ADP + 1,2-ditetradecanoyl-sn-glycerol 3-phosphate  (cytosol)
   Genes: 1051659_._3_._peg_._1659

241. 2-dehydropantoate formaldehyde-lyase (3-methyl-2-oxobutanoate-forming), EC 2.1.2.11, 4.1.2.12
   2-Dehydropantoate <=> Formaldehyde + 3-Methyl-2-oxobutanoate  (cytosol)
   Genes: 1051659_._3_._peg_._1911

242. formaldehyde:NAD+ oxidoreductase (mycothiol-formylating), EC 1.2.1.-, 1.2.1.66
   NAD + Formaldehyde + Mycothiol <=> NADH + H+ + S-Formylmycothiol  (cytosol)
   Genes: 1051659_._3_._peg_._197

243. 10-methyl-undecanoyl-ACP:malonyl-[acyl-carrier-protein] C-acyltransferase (decarboxylating), EC 2.3.1.0
   Malonyl-acyl-carrierprotein- + 10-methyl-undecanoyl-ACP => CO2 + ACP + 12-methyl-3-oxo-tridecanoyl-ACP  (cytosol)
   Genes: 1051659_._3_._peg_._2367 and 1051659_._3_._peg_._2372

244. diacylglycerol kinase (n-C16:1), EC 2.7.1.107
   ATP + 1,2-Diacyl-sn-glycerol dihexadec-9-enoyl <=> ADP + 1,2-dihexadec-9-enoyl-sn-glycerol 3-phosphate  (cytosol)
   Genes: 1051659_._3_._peg_._1659

245. Lysophospholipase L2 (2-acylglycerophosphoethanolamine, n-C18:0), EC 3.1.1.5
   H+ + Glycerophosphoethanolamine + ocdca => H2O + 2-Acyl-sn-glycero-3-phosphoethanolamine (n-C18:0)  (cytosol)

246. Phospholipase A1 (phosphatidylethanolamine, n-C18:0) (periplasm), EC 3.1.1.32
   H+ + ocdca + 2-Acyl-sn-glycero-3-phosphoethanolamine (n-C18:0) => H2O + phosphatidylethanolamine dioctadecanoyl  (cytosol)

247. 2-octaprenyl-6-methoxyphenol hydroxylase
   O2 + 2-Octaprenyl-6-methoxyphenol => H2O + 2-Octaprenyl-6-methoxy-1,4-benzoquinone  (cytosol)

248. CDP-glycerol:poly(glycerophosphate) glycerophosphotransferase, EC 2.7.8.12
   45 CDPglycerol + N-Acetyl-beta-D-mannosaminyl-1,4-N-acetyl-D- glucosaminyldiphosphoundecaprenol => 45 CMP + 45 H+ + Prenol-45n teichoic acid  (cytosol)

249. Poly(glycerol-phosphate) alpha-glucosyltransferase, EC 2.4.1.52
   45 UDP-glucose + Prenol-45n teichoic acid <=> 45 UDP + Prenol-45n teichoic acid-glucose substituted  (cytosol)
   Genes: 1051659_._3_._peg_._927 or 1051659_._3_._peg_._928

250. D-alanine-poly(phosphoribitol) ligase, EC 6.1.1.13
   45 ATP + 45 D-Alanine + Prenol-45n teichoic acid => 45 PPi + 45 AMP + 90 H+ + Prenol-45n teichoic acid-alanine substituted  (cytosol)
   Genes: (1051659_._3_._peg_._833 or 1051659_._3_._peg_._834) and 1051659_._3_._peg_._835 and 1051659_._3_._peg_._837

251. TECA4S
   H2O + 30 UDP-glucose + 30 UDP-N-acetyl-D-galactosamine => 30 UDP + 30 H+ + 30 UMP + tcam  (cytosol)

252. anteisoheptadecanoyl-UDP-glucosyltransferase (monoglucosyl)
   UDP-glucose + 1,2-Dianteisoheptadecanoyl-sn-glycerol => UDP + Monoglucosyl-1,2 dianteisoheptadecanoylglycerol  (cytosol)

253. anteisoheptadecanoyl-UDP-glucosyltransferase (diglucosyl)
   UDP-glucose + Monoglucosyl-1,2 dianteisoheptadecanoylglycerol => UDP + Diglucosyl-1,2 dianteisoheptadecanoylglycerol  (cytosol)

254. anteisoheptadecanoyl-lipoteichoic acid synthesis (n=24), linked, unsubstituted, EC 2.7.8.12
   24 CDPglycerol + Diglucosyl-1,2 dianteisoheptadecanoylglycerol => 24 CMP + 24 H+ + Anteisoheptadecanoyllipoteichoic acid (n=24), linked, unsubstituted  (cytosol)

255. anteisoheptadecanoyl-lipoteichoic acid synthesis (n=24), linked, glucose substituted, EC 2.4.1.52
   24 UDP-glucose + Anteisoheptadecanoyllipoteichoic acid (n=24), linked, unsubstituted <=> 24 UDP + Anteisoheptadecanoyllipoteichoic acid (n=24), linked, glucose substituted  (cytosol)
   Genes: 1051659_._3_._peg_._927 or 1051659_._3_._peg_._928

256. anteisoheptadecanoyl-lipoteichoic acid synthesis (n=24), unlinked, D-alanine substituted
   24 ATP + 24 D-Alanine + Anteisoheptadecanoyllipoteichoic acid (n=24), linked, unsubstituted => 24 PPi + 24 AMP + 48 H+ + Anteisoheptadecanoyllipoteichoic acid (n=24), linked, D-alanine substituted  (cytosol)
   Genes: 1051659_._3_._peg_._837

257. anteisoheptadecanoyl-lipoteichoic acid synthesis (n=24), linked, N-acetylglucosamine substituted, EC 2.7.8.-
   24 UDP-N-acetylglucosamine + Anteisoheptadecanoyllipoteichoic acid (n=24), linked, unsubstituted => 24 UDP + Anteisoheptadecanoyllipoteichoic acid (n=24), linked, N-acetyl-D-glucosamine  (cytosol)

258. stearoyl-UDP-glucosyltransferase (monoglucosyl)
   UDP-glucose + 1,2-Diacyl-sn-glycerol dioctadecanoyl => UDP + Monoglucosyl-1,2 distearoylglycerol  (cytosol)

259. stearoyl-UDP-glucosyltransferase (diglucosyl)
   UDP-glucose + Monoglucosyl-1,2 distearoylglycerol => UDP + Diglucosyl-1,2 distearoylglycerol  (cytosol)

260. stearoyl-lipoteichoic acid synthesis (n=24), linked, unsubstituted, EC 2.7.8.12
   24 CDPglycerol + Diglucosyl-1,2 distearoylglycerol => 24 CMP + 24 H+ + Stearoyllipoteichoic acid (n=24), linked, unsubstituted  (cytosol)

261. stearoyl-lipoteichoic acid synthesis (n=24), linked, glucose substituted, EC 2.4.1.52
   24 UDP-glucose + Stearoyllipoteichoic acid (n=24), linked, unsubstituted <=> 24 UDP + Stearoyllipoteichoic acid (n=24), linked, glucose substituted  (cytosol)
   Genes: 1051659_._3_._peg_._927 or 1051659_._3_._peg_._928

262. stearoyl-lipoteichoic acid synthesis (n=24), unlinked, D-alanine substituted
   24 ATP + 24 D-Alanine + Stearoyllipoteichoic acid (n=24), linked, unsubstituted => 24 PPi + 24 AMP + 48 H+ + Stearoyllipoteichoic acid (n=24), linked, D-alanine substituted  (cytosol)
   Genes: 1051659_._3_._peg_._837

263. stearoyl-lipoteichoic acid synthesis (n=24), linked, N-acetylglucosamine substituted, EC 2.7.8.-
   24 UDP-N-acetylglucosamine + Stearoyllipoteichoic acid (n=24), linked, unsubstituted => 24 UDP + Stearoyllipoteichoic acid (n=24), linked, N-acetyl-D-glucosamine  (cytosol)

264. Lysophospholipase L1 (2-acylglycerophosphoglycerol, n-C18:0) (periplasm), EC 3.1.1.5
   H+ + ocdca + Glycerophosphoglycerol => H2O + 1-Acyl-sn-glycero-3-phosphoglycerol octadecanoyl  (cytosol)

265. Phospholipase A2 (phosphatidylglycerol, n-C18:0) (periplasm), EC 3.1.1.4
   H+ + ocdca + 1-Acyl-sn-glycero-3-phosphoglycerol octadecanoyl => H2O + Phosphatidylglycerol dioctadecanoyl  (cytosol)

266. stearoyl-cardiolipin synthase
   2 Phosphatidylglycerol dioctadecanoyl => Glycerol + Stearoylcardiolipin (B. subtilis)  (cytosol)

267. isoheptadecanoyl-UDP-glucosyltransferase (monoglucosyl)
   UDP-glucose + 1,2-Diisoheptadecanoyl-sn-glycerol => UDP + Monoglucosyl-1,2 diisoheptadecanoylglycerol  (cytosol)

268. isoheptadecanoyl-UDP-glucosyltransferase (diglucosyl)
   UDP-glucose + Monoglucosyl-1,2 diisoheptadecanoylglycerol => UDP + Diglucosyl-1,2 diisoheptadecanoylglycerol  (cytosol)

269. isoheptadecanoyl-lipoteichoic acid synthesis (n=24), linked, unsubstituted, EC 2.7.8.12
   24 CDPglycerol + Diglucosyl-1,2 diisoheptadecanoylglycerol => 24 CMP + 24 H+ + Isoheptadecanoyllipoteichoic acid (n=24), linked, unsubstituted  (cytosol)

270. isoheptadecanoyl-lipoteichoic acid synthesis (n=24), linked, glucose substituted, EC 2.4.1.52
   24 UDP-glucose + Isoheptadecanoyllipoteichoic acid (n=24), linked, unsubstituted <=> 24 UDP + Isoheptadecanoyllipoteichoic acid (n=24), linked, glucose substituted  (cytosol)
   Genes: 1051659_._3_._peg_._927 or 1051659_._3_._peg_._928

271. isoheptadecanoyl-lipoteichoic acid synthesis (n=24), unlinked, D-alanine substituted
   24 ATP + 24 D-Alanine + Isoheptadecanoyllipoteichoic acid (n=24), linked, unsubstituted => 24 PPi + 24 AMP + 48 H+ + Isoheptadecanoyllipoteichoic acid (n=24), linked, D-alanine substituted  (cytosol)
   Genes: 1051659_._3_._peg_._837

272. isoheptadecanoyl-lipoteichoic acid synthesis (n=24), linked, N-acetylglucosamine substituted, EC 2.7.8.-
   24 UDP-N-acetylglucosamine + Isoheptadecanoyllipoteichoic acid (n=24), linked, unsubstituted => 24 UDP + Isoheptadecanoyllipoteichoic acid (n=24), linked, N-acetyl-D-glucosamine  (cytosol)

273. Adenosine 3',5'-bisphosphate 3'-phosphohydrolase, EC 3.1.3.7
   H2O + Adenosine 3-5-bisphosphate => Phosphate + AMP  (cytosol)

274. 2-octaprenylphenol hydroxylase
   O2 + 2 2-Octaprenylphenol => 2 2-Octaprenyl-6-hydroxyphenol  (cytosol)

275. Methyltransferase, EC 2.1.1.-
   S-Adenosyl-L-methionine + Tetrahydropteroyltri-L-glutamate => S-Adenosyl-homocysteine + H+ + 5-Methyltetrahydropteroyltri-L-glutamate  (cytosol)
   Genes: 1051659_._3_._peg_._643

276. S-adenosylmethione:2-demthylmenaquinone methyltransferase (menaquinone 7)
   S-Adenosyl-homocysteine + H+ + Menaquinone 7 => S-Adenosyl-L-methionine + 2dmmq7  (cytosol)

277. 1,4-dihydroxy-2-naphthoate octaprenyltransferase
   NADH + CO2 + PPi + H+ + 2dmmq7 => NAD + 1-4-Dihydroxy-2-naphthoate + all-trans-Heptaprenyl diphosphate  (cytosol)

278. biotin-carboxyl-carrier-protein:carbon-dioxide ligase (ADP-forming), EC 6.3.4.14
   ATP + H2CO3 + Holo-[carboxylase] <=> ADP + Phosphate + H+ + Carboxybiotin-carboxyl-carrier protein  (cytosol)
   Genes: 1051659_._3_._peg_._2364 and 1051659_._3_._peg_._2366

279. Acetyl-CoA:carbon-dioxide ligase (ADP-forming), EC 6.4.1.2
   Acetyl-CoA + Carboxybiotin-carboxyl-carrier protein => Malonyl-CoA + Holo-[carboxylase]  (cytosol)
   Genes: 1051659_._3_._peg_._2362 and 1051659_._3_._peg_._2363

280. glycogen synthase (ADPGlc), EC 2.4.1.21
   ADPglucose + glycogen(n-1) <=> ADP + Glycogen  (cytosol)
   Genes: 1051659_._3_._peg_._2292

281. 1,4-alpha-glucan-branching enzyme
   Phosphate + Glycogen <=> Glucose-1-phosphate + glycogen(n-1)  (cytosol)
   Genes: 1051659_._3_._peg_._2291